Lysine biosynthesis in an organism or community that the file does not name
Subsystem of SRR9220522.asm1 (Gibbons-Lab/2021_microbiome_course_data), a genome-scale metabolic model of an organism or community that the file does not name. It holds 3 reactions and 3 genes.
The model file names no subsystems; reactions are grouped by the subsystem or pathway that their identifiers have in BiGG, VMH, KEGG or MetaCyc, so a group may be only a fragment of its pathway.

1. E N-acetyl-L,L-diaminopimelate aminotransferase (ADAPAT), EC 2.6.1.-
   L-Glutamate + N-Acetyl-L-2-amino-6-oxopimelate <=> 2-Oxoglutarate + N6-Acetyl-LL-2,6-diaminoheptanedioate  (cytosol)
   Genes: k141_10_515

2. N-acetyl-L,L-diaminopimelate deacetylase (DAPDA), EC 3.5.1.47
   H2O + N6-Acetyl-LL-2,6-diaminoheptanedioate <=> LL-2,6-Diaminoheptanedioate + Acetate  (cytosol)
   Genes: k141_17_20

3. Dihydrodipicolinate reductase (NADH) reversible (DHDPRx_r), EC 1.3.1.26
   2,3-Dihydrodipicolinate + H+ + NADH => NAD+ + 2,3,4,5-Tetrahydrodipicolinate  (cytosol)
   Genes: k141_16_24

Genes: k141_10_515, k141_17_20, k141_16_24